One subsystem of AGORA2 Corynebacterium variabile Mu292, a genome-scale metabolic model of Corynebacterium variabile Mu292, version 2.01: 18 reactions and 9 genes.

reaction | equation | compartment | EC | gene rule | PMID
aconitase (half-reaction A, Citrate hydro-lyase) | Citrate <=> cis-Aconitate + H2O | cytosol | 4.2.1.3 | unknown gene and CVAR292_RS09370 | -
aconitase (half-reaction B, Isocitrate hydro-lyase) | cis-Aconitate + H2O <=> Isocitrate | cytosol | 4.2.1.3 | CVAR292_RS09370 and unknown gene | -
Isocitrate lyase | Isocitrate => glyoxylate + Succinate | cytosol | 4.1.3.1 | CVAR292_RS12330 | -
succinate dehydrogenase | FAD + Succinate <=> FADH2 + Fumarate | cytosol | 1.3.5.2 | CVAR292_RS12360 and CVAR292_RS12355 and unknown gene | -
fumarate reductase | Fumarate + Menaquinol 8 => Menaquinone 8 + Succinate | cytosol | 1.3.99.1 | CVAR292_RS12355 or (CVAR292_RS12355 and CVAR292_RS12360) | -
Malate dehydrogenase (menaquinone 8 as acceptor) | L-malate + Menaquinone 8 => Menaquinol 8 + Oxaloacetate | cytosol | 1.1.5.4 | CVAR292_RS03635 | -
Malate Dehydrogenase | L-malate + NAD+ <=> H+ + NADH + Oxaloacetate | cytosol | 1.1.1.299, 1.1.1.37 | CVAR292_RS04785 | -
Oxaloacetate synthase, reversible | Citrate + CoA + H+ <=> Acetyl-CoA + H2O + Oxaloacetate | cytosol | 2.3.3.1, 2.3.3.3, 4.1.3.7 | CVAR292_RS07935 | -
succinate dehydrogenase (irreversible) | Ubiquinone-8 + Succinate => Fumarate + Ubiquinol-8 | cytosol | 1.3.5.2 | CVAR292_RS12355 or (CVAR292_RS12355 and CVAR292_RS12360) | -
fumarate reductase | 2-Demethylmenaquinol 8 + Fumarate => 2-Demethylmenaquinone 8 + Succinate | cytosol | 1.3.99.1 | CVAR292_RS12355 or (CVAR292_RS12360 and CVAR292_RS12355) | -
fumarate reductase | Fumarate + Ubiquinol-8 => Ubiquinone-8 + Succinate | cytosol | 1.3.99.1 | - | -
Fumarase | Fumarate + H2O <=> L-malate | cytosol | 4.2.1.2 | CVAR292_RS13835 | -
(S)-Malate:FAD oxidoreductase, irreversible | FAD + L-malate => FADH2 + Oxaloacetate | cytosol | - | CVAR292_RS03635 | -
Malate dehydrogenase (ubiquinone 8 as acceptor) | L-malate + Ubiquinone-8 => Oxaloacetate + Ubiquinol-8 | cytosol | 1.1.5.4 | CVAR292_RS03635 | -
succinate dehyrdogenase | FADH2 + Ubiquinone-8 <=> FAD + Ubiquinol-8 | cytosol | 1.3.99.1 | CVAR292_RS12355 and CVAR292_RS12360 | -
succinyl-CoA:enzyme N6-(dihydrolipoyl)lysine S-succinyltransferase, irreversible | dihydrolipoamide + Succinyl-CoA => S-Succinyldihydrolipoamide + CoA | cytosol | - | CVAR292_RS06755 | -
3-Carboxy-1-hydroxypropyl-ThPP:lipoamide | 3-Carboxy-1-hydroxypropyl-ThPP + lipoamide <=> S-Succinyldihydrolipoamide + Thiamine diphosphate | cytosol | 1.2.4.2 | CVAR292_RS06755 | -
2-oxoglutarate dehydrogenase | 2-Oxoglutarate + H+ + Thiamine diphosphate => 3-Carboxy-1-hydroxypropyl-ThPP + CO2 | cytosol | 1.2.4.2 | CVAR292_RS06755 | -

Subsystem: Citric acid cycle